Tetracycline biosynthesis in Mycobacterium marinum (strain ATCC BAA-535 / M)
Subsystem of Path2Models BMID000000140869, a genome-scale metabolic model of Mycobacterium marinum (strain ATCC BAA-535 / M). It holds 1 reaction and 3 genes.
The model assigns no subsystems; reactions are grouped by the KEGG pathway of their KEGG reaction, so a group may be only a fragment of its pathway. Arrows are two-way because the pipeline did not curate directions.

- H(+) + malonyl-CoA(5-) + ADP + phosphate <=> acetyl-CoA(4-) + ATP + bicarbonate in the intracellular. Acetyl-CoA:carbon-dioxide ligase (ADP-forming) (EC 6.4.1.2), encoded by MMAR_4626 or MMAR_1251 or MMAR_3848.